Benzoxazinoid biosynthesis in Rhodospirillum rubrum F11
Subsystem of Path2Models BMID000000142546, a genome-scale metabolic model of Rhodospirillum rubrum F11. It holds 1 reaction and 1 gene.
The model assigns no subsystems; reactions are grouped by the KEGG pathway of their KEGG reaction, so a group may be only a fragment of its pathway. Arrows are two-way because the pipeline did not curate directions.

1. (1S,2R)-1-C-(indol-3-yl)glycerol 3-phosphate D-glyceraldehyde-3-phosphate-lyase (MNXR5141_i), EC 4.1.2.8, 4.2.1.20
   indole + D-glyceraldehyde 3-phosphate <=> (1S,2R)-1-C-(indol-3-yl)glycerol 3-phosphate(2-)  (intracellular)
   Genes: F11_17565
   KEGG R02340